One subsystem of Path2Models BMID000000141688, a genome-scale metabolic model of Mus musculus: 8 reactions and 30 genes.
The model assigns no subsystems; reactions are grouped by the KEGG pathway of their KEGG reaction, so a group may be only a fragment of its pathway. Arrows are two-way because the pipeline did not curate directions.

1. 2,5-dioxopentanoate:NADP+ 5-oxidoreductase, EC 1.2.1.-, 1.2.1.26, 1.2.1.3
   H2O + NADP(+) + 2,5-dioxopentanoate <=> 2 H(+) + 2-oxoglutarate + NADPH  (intracellular)
   Genes: Aldh2 or Aldh3a2 or Aldh1b1
   KEGG R00264

2. R00647, EC 1.1.3.8
   H(+) + ascorbate <=> L-xylo-hex-3-ulono-1,4-lactone  (intracellular)
   Genes: Gulo
   KEGG R00647

3. L-gulono-1,4-lactone:oxygen 2-oxidoreductase, EC 1.1.3.24, 1.1.3.8
   dioxygen + L-gulono-1,4-lactone <=> hydrogen peroxide + L-xylo-hex-3-ulono-1,4-lactone  (intracellular)
   Genes: Gulo or MetaCyc_MGI_1353434_MONOMER
   KEGG R03184

4. L-Gulono-1,4-lactone lactonohydrolase, EC 3.1.1.17, 3.1.1.25
   H2O + L-gulono-1,4-lactone <=> H(+) + L-gulonate  (intracellular)
   Genes: Rgn or MetaCyc_MGI_108024_MONOMER
   KEGG R02933

5. UDP-glucose:NAD+ 6-oxidoreductase, EC 1.1.1.22
   H2O + UDP-D-glucose(2-) + 2 NAD(+) <=> 3 H(+) + 2 NADH(2-) + UDP-alpha-D-glucuronate(3-)  (intracellular)
   Genes: Ugdh or MetaCyc_MGI_1306785_MONOMER
   KEGG R00286

6. D-Glucuronolactone:NAD+ oxidoreductase, EC 1.2.1.3
   3 H(+) + NADH(2-) + D-glucarate <=> D-glucurono-6,3-lactone + 2 H2O + NAD(+)  (intracellular)
   Genes: Aldh7a1 or Aldh2 or Aldh3a2 or Aldh9a1 or Aldh1b1
   KEGG R02957

7. UDP-glucuronate glucuronohydrolase, EC 2.4.1.17, 3.2.1.-
   H2O + UDP-alpha-D-glucuronate(3-) <=> H(+) + UDP + D-glucopyranuronate  (intracellular)
   Genes: Ugt2b38 or Ugt2b34 or Ugt2b37 or Ugt1a2 or Ugt2b5 or Ugt2b36 or Ugt2b35 or Ugt1a10 or Ugt1a7c or Ugt1a5 or Ugt1a9 or Ugt1a6b or Ugt1a1 or Ugt2a2 or Ugt2b1 or Ugt2a3 or Ugt2a1 or Ugt1a6a
   KEGG R08615

8. myo-Inositol:oxygen oxidoreductase, EC 1.13.99.1
   H(+) + H2O + D-glucopyranuronate <=> myo-inositol + dioxygen  (intracellular)
   Genes: Miox
   KEGG R01184

Genes: Ugdh, MetaCyc_MGI_1306785_MONOMER, Aldh2, Aldh3a2, Aldh1b1, Gulo, MetaCyc_MGI_1353434_MONOMER, Miox, Rgn, MetaCyc_MGI_108024_MONOMER, Aldh7a1, Aldh9a1, Ugt2b38, Ugt2b34, Ugt2b37, Ugt1a2, Ugt2b5, Ugt2b36, Ugt2b35, Ugt1a10, Ugt1a7c, Ugt1a5, Ugt1a9, Ugt1a6b, Ugt1a1, Ugt2a2, Ugt2b1, Ugt2a3, Ugt2a1, Ugt1a6a

Subsystem: Ascorbate and aldarate metabolism